One subsystem of KBase model GCF_000183385.1, a genome-scale metabolic model of Mycoplasmopsis bovis PG45: 3 reactions.
The model file names no subsystems; reactions are grouped by the subsystem or pathway that their identifiers have in BiGG, VMH, KEGG or MetaCyc, so a group may be only a fragment of its pathway.

- ATP + Pyruvate + H2CO3 -> ADP + Phosphate + Oxaloacetate + H+ in the cytosol. Pyruvate:carbon-dioxide ligase (ADP-forming) (EC 6.4.1.1), no gene assigned. KEGG R00344.
- NAD + Isocitrate -> NADH + CO2 + 2-Oxoglutarate in the cytosol. Isocitrate:NAD+ oxidoreductase (decarboxylating) (EC 1.1.1.286, 1.1.1.41), no gene assigned. KEGG R00709.
- L-Malate -> H2O + Fumarate in the cytosol. (S)-malate hydro-lyase (fumarate-forming) (EC 4.2.1.2), no gene assigned. KEGG R01082.

Subsystem: Citrate cycle (TCA cycle)